Geraniol degradation in Escherichia coli KTE233
Subsystem of AGORA2 Escherichia coli KTE233, a genome-scale metabolic model of Escherichia coli KTE233, version 2.01. It holds 4 reactions and 8 genes.

reaction | equation | compartment | EC | gene rule | PMID
geranyl-diphosphate diphosphate-lyase [(3R)-linalool-forming] | Geranyl diphosphate + Water ⇌ (3R)-Linalool + Diphosphate | cytosol | - | WP_000424181.1 or A191_RS05870 | -
geranial:NAD+ oxidoreductase | Water + Nicotinamide adenine dinucleotide + trans-Citral ⇌ Geranic acid + 2 proton + Nicotinamide adenine dinucleotide - reduced | cytosol | - | A191_RS15400 or WP_000799956.1 | -
3-hydroxy-5-methylhex-4-enoyl-CoA:NAD+ oxidoreductase | 3-Hydroxy-5-methylhex-4-enoyl-CoA + Nicotinamide adenine dinucleotide ⇌ 5-Methyl-3-oxo-4-hexenoyl-CoA + proton + Nicotinamide adenine dinucleotide - reduced | cytosol | - | A191_RS13415 or A191_RS21070 | -
3-hydroxy-3-(4-methylpent-3-en-1-yl)glutaryl-CoA acetate-lyase | 3-Hydroxy-3-(4-methylpent-3-en-1-yl)glutaryl-CoA ⇌ 7-Methyl-3-oxo-6-octenoyl-CoA + Acetate | cytosol | - | WP_000224714.1 or A191_RS16550 | -

Genes: WP_000424181.1, A191_RS05870, A191_RS15400, WP_000799956.1, A191_RS13415, A191_RS21070, WP_000224714.1, A191_RS16550